One subsystem of NT5032 (franciscozorrilla/melanie_screen_GEMs), a genome-scale metabolic model of an organism or community that the file does not name: 3 reactions and 6 genes.
The model file names no subsystems; reactions are grouped by the subsystem or pathway that their identifiers have in BiGG, VMH, KEGG or MetaCyc, so a group may be only a fragment of its pathway.

reaction | equation | compartment | EC | gene rule | PMID
Dihydroxyacetone kinase | ATP + Dihydroxyacetone -> ADP + Dihydroxyacetone phosphate + H+ | cytosol | 2.7.1.29 | NZ_CP075979_1_106 or NZ_CP075979_1_1291 | -
D-Glyceraldehyde dehydrogenase | D-Glyceraldehyde + H2O + NAD+ -> (R)-Glycerate + 2 H+ + NADH | cytosol | 1.2.1.3 | NZ_CP075979_1_2492 | -
Glycerol dehydratase | Glycerol -> H2O + 3-Hydroxypropanal | cytosol | 4.2.1.30 | NZ_CP075979_1_1108 or (NZ_CP075979_1_1106 and NZ_CP075979_1_1107 and NZ_CP075979_1_1108) | -

Genes: NZ_CP075979_1_106, NZ_CP075979_1_1291, NZ_CP075979_1_2492, NZ_CP075979_1_1108, NZ_CP075979_1_1106, NZ_CP075979_1_1107

Subsystem: Glycerolipid metabolism